Pathway: Protein processing in endoplasmic reticulum - Bacillus sp. 1NLA3E
KEGG pathway baci04141
Organism: Bacillus sp. 1NLA3E (Prokaryotes > Bacteria > Bacilli > Bacillus)
Genes are placed on KEGG's reference pathway by orthology. The organism may not use every step.
Class: Genetic Information Processing > Folding, sorting and degradation

## Genes
B1NLA3E_11995: heat shock protein 90 [K04079]
B1NLA3E_13145: heat shock protein Hsp20 family protein [K13993]
B1NLA3E_14585: Heat shock protein Hsp20 [K13993]
B1NLA3E_19045: hypothetical protein [K13993]
B1NLA3E_20180: heat shock protein Hsp20 [K13993]
